Cofactor and Prosthetic Group Biosynthesis in Mycoplasma hyopneumoniae J
Subsystem of EMBL GEMs Mycoplasma hyopneumoniae J, a genome-scale metabolic model of Mycoplasma hyopneumoniae J. It holds 22 reactions and 7 genes.
The model file names no subsystems; reactions are grouped by the subsystem or pathway that their identifiers have in BiGG, VMH, KEGG or MetaCyc, so a group may be only a fragment of its pathway.

reaction | equation | compartment | EC | gene rule | PMID
S-adenosylmethione:2-demthylmenaquinole methyltransferase (menaquinone 8) | 2-Demethylmenaquinol 8 + S-Adenosyl-L-methionine -> S-Adenosyl-L-homocysteine + H+ + Menaquinol 8 | cytosol | 2.1.1.163 | - | -
Dihydrofolate reductase | 7,8-Dihydrofolate + H+ + NADPH <-> NADP+ + 5,6,7,8-Tetrahydrofolate | cytosol | 1.5.1.3 | - | -
Isopentenyl-diphosphate D-isomerase | Isopentenyl diphosphate <-> Dimethylallyl diphosphate | cytosol | 5.3.3.2 | - | -
Dimethylallyltranstransferase | Dimethylallyl diphosphate + Isopentenyl diphosphate -> Geranyl diphosphate + Diphosphate | cytosol | 2.5.1.1 | - | -
Geranyltranstransferase | Geranyl diphosphate + Isopentenyl diphosphate -> Farnesyl diphosphate + Diphosphate | cytosol | 2.5.1.10 | - | -
Octaprenyl pyrophosphate synthase | Farnesyl diphosphate + 5 Isopentenyl diphosphate -> All-trans-Octaprenyl diphosphate + 5 Diphosphate | cytosol | 2.5.1.90 | - | -
1,4-dihydroxy-2-naphthoate octaprenyltransferase | 1,4-Dihydroxy-2-naphthoate + All-trans-Octaprenyl diphosphate -> 2-Demethylmenaquinone 8 + CO2 + H+ + Diphosphate | cytosol | - | - | -
NAD diphosphatase | H2O + NAD+ -> AMP + 2 H+ + NMN | cytosol | 3.6.1.9 | ligA [WP_044284616_1] | -
Nicotinamide-nucleotide adenylyltransferase | ATP + H+ + NMN -> NAD+ + Diphosphate | cytosol | 2.7.7.18 | MHJ_RS02530 [WP_011284227_1] | -
Nicotinamide-nucleotide amidase | H2O + NMN -> Ammonium + Nicotinate D-ribonucleotide | cytosol | 3.5.1.42 | - | -
NAD synthase (nh3) | ATP + Deamino-NAD+ + Ammonium -> AMP + H+ + NAD+ + Diphosphate | cytosol | 6.3.1.5 | nadE [WP_011284224_1] | -
Naphthoate synthase | O-Succinylbenzoyl-CoA -> CoA + 1,4-Dihydroxy-2-naphthoate | cytosol | 4.1.3.36 | - | -
Riboflavin kinase | ATP + Riboflavin -> ADP + FMN + H+ | cytosol | 2.7.1.26 | MHJ_RS01480 [WP_044284744_1] | -
FMN adenylyltransferase | ATP + FMN + H+ -> FAD + Diphosphate | cytosol | 2.7.7.2 | MHJ_RS01480 [WP_044284744_1] | -
Ribosylnicotinamide kinase | ATP + N Ribosylnicotinamide C11H15N2O5 -> ADP + H+ + NMN | cytosol | 2.7.1.22 | - | -
Thiamine kinase | ATP + Thiamin -> ADP + H+ + Thiamin monophosphate | cytosol | 2.7.1.89 | WP_014579544.1 | -
Thiamine-phosphate kinase | ATP + Thiamin monophosphate -> ADP + Thiamine diphosphate | cytosol | 2.7.4.16 | - | -
D-alanine transaminase | D-Alanine + Pyridoxal 5'-phosphate -> Pyridoxamine 5'-phosphate + Pyruvate | cytosol | - | glyA [WP_011284001_1] | -
Pyridoxamine 5'-phosphate oxidase | H2O + O2 + Pyridoxamine 5'-phosphate -> Hydrogen peroxide + Ammonium + Pyridoxal 5'-phosphate | cytosol | 1.4.3.5 | - | -
Alanine transaminase | L-Alanine + Pyridoxal 5'-phosphate -> Pyridoxamine 5'-phosphate + Pyruvate | cytosol | - | glyA [WP_011284001_1] | -
Pyridoxine 5-phosphate phosphatase | H2O + Pyridoxine 5'-phosphate -> Phosphate + Pyridoxine | cytosol | 3.1.3.74 | WP_044284662.1 | -
Pyridoxine kinase | ATP + Pyridoxine -> ADP + H+ + Pyridoxine 5'-phosphate | cytosol | 2.7.1.35 | - | -

Genes: glyA, MHJ_RS01480, ligA, nadE, MHJ_RS02530, WP_044284662.1, WP_014579544.1